One subsystem of AGORA2 Enterococcus faecalis HH22, a genome-scale metabolic model of Enterococcus faecalis HH22, version 2.01: 11 reactions and 9 genes.

1. D-Fructose 1-Phosphate D-Glyceraldehyde-3-Phosphate-Lyase, EC 4.1.2.13
   D-Fructose 1-phosphate ⇌ Dihydroxyacetone phosphate + D-Glyceraldehyde  (cytosol)
   Genes: UKU_RS11810

2. Rhamnulose-1-phosphate aldolase, EC 4.1.2.19
   L-Rhamnulose 1-phosphate ⇌ Dihydroxyacetone phosphate + (S)-lactaldehyde  (cytosol)
   Genes: UKU_RS08120

3. Hexokinase (D-Mannose:ATP), EC 2.7.1.1, 2.7.1.7
   ATP + D-Mannose → ADP + proton + D-Mannose 6-phosphate  (cytosol)

4. Mannose-6-Phosphate Isomerase, EC 5.3.1.8
   D-Mannose 6-phosphate ⇌ D-Fructose 6-phosphate  (cytosol)
   Genes: UKU_RS17925

5. mannitol-1-phosphate 5-dehydrogenase, EC 1.1.1.17
   D-Mannitol 1-phosphate + Nicotinamide adenine dinucleotide ⇌ D-Fructose 6-phosphate + proton + Nicotinamide adenine dinucleotide - reduced  (cytosol)
   Genes: UKU_RS08015

6. sorbitol-6-phosphate dehydrogenase, EC 1.1.1.140
   Nicotinamide adenine dinucleotide + D-Sorbitol 6-phosphate ⇌ D-Fructose 6-phosphate + proton + Nicotinamide adenine dinucleotide - reduced  (cytosol)
   Genes: UKU_RS03920

7. Phosphomannomutase, EC 5.4.2.8
   D-Mannose 1-phosphate ⇌ D-Mannose 6-phosphate  (cytosol)
   Genes: UKU_RS17295

8. L-rhamnose isomerase, EC 5.3.1.14
   L-Rhamnose ⇌ L-Rhamnulose  (cytosol)
   Genes: UKU_RS08115

9. rhamnulokinase, EC 2.7.1.5
   ATP + L-Rhamnulose → ADP + proton + L-Rhamnulose 1-phosphate  (cytosol)
   Genes: UKU_RS08110

10. xylose isomerase, EC 5.3.1.5
   D-glucose ⇌ D-Fructose  (cytosol)
   Genes: UKU_RS08945

11. Hexokinase (D-Fructose:ATP), EC 2.7.1.1, 2.7.1.4
   ATP + D-Fructose → ADP + D-Fructose 6-phosphate + proton  (cytosol)

Subsystem: Fructose and mannose metabolism